Taurine and hypotaurine metabolism in Bacteriovorax marinus (strain ATCC BAA-682 / DSM 15412 / SJ)
Subsystem of Path2Models BMID000000140756, a genome-scale metabolic model of Bacteriovorax marinus (strain ATCC BAA-682 / DSM 15412 / SJ). It holds 6 reactions and 9 genes.
The model assigns no subsystems; reactions are grouped by the KEGG pathway of their KEGG reaction, so a group may be only a fragment of its pathway. Arrows are two-way because the pipeline did not curate directions.

reaction | equation | compartment | EC | gene rule | PMID
MNXR621_i: L-Alanine:NAD+ oxidoreductase (deaminating) | H2O + L-alanine zwitterion + NAD(+) <=> H(+) + NADH(2-) + NH4(+) + pyruvate | intracellular | 1.4.1.1 | BMS_1293 or MetaCyc_GJBX_1000_MONOMER or MetaCyc_GJBX_1240_MONOMER or MetaCyc_GJBX_2874_MONOMER | -
MNXR32818_i: L-glutamate:NAD+ oxidoreductase (deaminating) | H2O + NAD(+) + L-glutamate <=> H(+) + NADH(2-) + NH4(+) + 2-oxoglutarate | intracellular | 1.4.1.2, 1.4.1.3, 1.4.1.4 | BMS_3045 or BMS_2692 | -
MNXR33690_i: taurine:2-oxoglutarate aminotransferase | 2-oxoglutarate + taurine <=> sulfoacetaldehyde + L-glutamate | intracellular | 2.6.1.55 | BMS_1870 | -
MNXR59275_i: (5-L-glutamyl)-peptide:taurine 5-glutamyltransferase | taurine + (5-L-Glutamyl)-peptide <=> a peptide + 5-Glutamyl-taurine | intracellular | 2.3.2.2 | BMS_2383 | -
MNXR390_i: ATP:acetate phosphotransferase | acetyl phosphate(2-) + ADP <=> acetate + ATP | intracellular | 2.7.2.1, 2.7.2.15 | - | -
MNXR4502_i: acetyl-CoA:phosphate acetyltransferase | CoA + acetyl phosphate(2-) <=> acetyl-CoA(4-) + phosphate | intracellular | 2.3.1.8 | MetaCyc_GJBX_479_MONOMER | -

Genes: BMS_1293, MetaCyc_GJBX_1000_MONOMER, MetaCyc_GJBX_1240_MONOMER, MetaCyc_GJBX_2874_MONOMER, BMS_3045, BMS_2692, BMS_2383, BMS_1870, MetaCyc_GJBX_479_MONOMER